A KEGG organism pathway
Organism: Faecalibacterium duncaniae JCM 31915 (Prokaryotes > Bacteria > Clostridia > Faecalibacterium)
The steps and any description are KEGG's general ones. This genome's genes are matched to them by orthology.

[Reaction sequence 1]
(1) D-Galactose <=> alpha-D-Galactose (R10619, EC 5.1.3.3). Catalysed by aldose 1-epimerase: GXM22_00150.
(2) alpha-D-Galactose => alpha-D-Galactose 1-phosphate. ATP + alpha-D-Galactose <=> ADP + alpha-D-Galactose 1-phosphate (R01092, EC 2.7.1.6). Catalysed by galactokinase: GXM22_08595, GXM22_09955.
(3) alpha-D-Galactose 1-phosphate + UDP-glucose <=> UDP-alpha-D-galactose + D-Glucose 1-phosphate. UDP-glucose + alpha-D-Galactose 1-phosphate <=> D-Glucose 1-phosphate + UDP-alpha-D-galactose (R00955, EC 2.7.7.12). Catalysed by UDPglucose--hexose-1-phosphate uridylyltransferase: galT (GXM22_09960).
(4) UDP-alpha-D-galactose <=> UDP-glucose. UDP-glucose <=> UDP-alpha-D-galactose (R00291, EC 5.1.3.2). Catalysed by UDP-glucose 4-epimerase: galE (GXM22_00155).

[Further reactions]
* UDP-alpha-D-galactose <=> UDP-alpha-D-galactofuranose (R00505, EC 5.4.99.9). Catalysed by UDP-galactopyranose mutase: glf (GXM22_09460).
* D-Galactonate => 2-Dehydro-3-deoxy-D-galactonate. D-Galactonate <=> 2-Dehydro-3-deoxy-D-galactonate + H2O (R03033, EC 4.2.1.6). Catalysed by galactonate dehydratase: GXM22_04240.
* D-Tagatose 6-phosphate <=> D-Tagatose 1,6-bisphosphate. D-Tagatose 6-phosphate + ATP <=> D-Tagatose 1,6-bisphosphate + ADP (R03236, EC 2.7.1.11). Catalysed by 6-phosphofructokinase 1: pfkA (GXM22_07730); ATP-dependent phosphofructokinase / diphosphate-dependent phosphofructokinase: GXM22_08190, GXM22_08195, GXM22_03015.
* D-Tagatose 6-phosphate <=> D-Tagatose 1,6-bisphosphate. CTP + D-Tagatose 6-phosphate <=> CDP + D-Tagatose 1,6-bisphosphate (R03237, EC 2.7.1.11). Catalysed by 6-phosphofructokinase 1: pfkA.
* D-Tagatose 6-phosphate <=> D-Tagatose 1,6-bisphosphate. UTP + D-Tagatose 6-phosphate <=> UDP + D-Tagatose 1,6-bisphosphate (R03238, EC 2.7.1.11). Catalysed by 6-phosphofructokinase 1: pfkA.
* D-Tagatose 6-phosphate <=> D-Tagatose 1,6-bisphosphate. ITP + D-Tagatose 6-phosphate <=> IDP + D-Tagatose 1,6-bisphosphate (R03239, EC 2.7.1.11). Catalysed by 6-phosphofructokinase 1: pfkA.
* Lactose => alpha-D-Glucose + D-Galactose. Lactose + H2O <=> alpha-D-Glucose + D-Galactose (R01678, EC 3.2.1.23). Catalysed by beta-galactosidase: GXM22_10110, GXM22_13695, GXM22_00400, GXM22_01515, GXM22_05890.
* alpha-D-Glucose <=> alpha-D-Glucose 6-phosphate. ATP + alpha-D-Glucose <=> ADP + alpha-D-Glucose 6-phosphate (R01786, EC 2.7.1.2). Catalysed by glucokinase: GXM22_13910.
* Galactan => D-Galactose. Galactan + H2O <=> D-Galactose + Galactan (R01105, EC 3.2.1.23). Catalysed by beta-galactosidase: GXM22_10110, GXM22_13695, GXM22_00400, GXM22_01515, GXM22_05890.
* alpha-D-Galactosyl-(1->3)-1D-myo-inositol <=> D-Galactose + myo-Inositol. alpha-D-Galactosyl-(1->3)-1D-myo-inositol + H2O <=> myo-Inositol + D-Galactose (R01194, EC 3.2.1.22). Catalysed by alpha-galactosidase: GXM22_03505, GXM22_05880.
* Raffinose => Sucrose. Raffinose + H2O <=> D-Galactose + Sucrose (R01103, EC 3.2.1.22). Catalysed by alpha-galactosidase: GXM22_03505, GXM22_05880.
* Sucrose => D-Glucose + D-Fructose. Sucrose + H2O <=> D-Fructose + D-Glucose (R00801, EC 3.2.1.20, 3.2.1.26). Catalysed by alpha-glucosidase: GXM22_08100, GXM22_05840; beta-fructofuranosidase: GXM22_14685.
* Raffinose => Melibiose. Raffinose + H2O <=> Melibiose + D-Fructose (R02410, EC 3.2.1.26). Catalysed by beta-fructofuranosidase: GXM22_14685.
* Melibiose => D-Galactose + D-Glucose. Melibiose + H2O <=> D-Galactose + D-Glucose (R01101, EC 3.2.1.22). Catalysed by alpha-galactosidase: GXM22_03505, GXM22_05880.
* Stachyose => D-Galactose + Raffinose. Stachyose + H2O <=> Raffinose + D-Galactose (R03634, EC 3.2.1.22). Catalysed by alpha-galactosidase: GXM22_03505, GXM22_05880.
* Stachyose => D-Gal alpha 1->6D-Gal alpha 1->6D-Glucose. Stachyose + H2O <=> D-Gal alpha 1->6D-Gal alpha 1->6D-Glucose + D-Fructose (R03635, EC 3.2.1.26). Catalysed by beta-fructofuranosidase: GXM22_14685.
* D-Gal alpha 1->6D-Gal alpha 1->6D-Glucose => Melibiose + D-Galactose. D-Gal alpha 1->6D-Gal alpha 1->6D-Glucose + H2O <=> D-Galactose + Melibiose (R05549, EC 3.2.1.22). Catalysed by alpha-galactosidase: GXM22_03505, GXM22_05880.
* D-Glucose 1-phosphate <=> UDP-glucose. UTP + D-Glucose 1-phosphate <=> Diphosphate + UDP-glucose (R00289, EC 2.7.7.9). Catalysed by UTP--glucose-1-phosphate uridylyltransferase: GXM22_09845.
* D-Glucose 1-phosphate <=> alpha-D-Glucose 6-phosphate (R00959, EC 5.4.2.2). Catalysed by phosphoglucomutase: GXM22_04955.
* 3-beta-D-Galactosyl-sn-glycerol <=> Glycerol + D-Galactose. 3-beta-D-Galactosyl-sn-glycerol + H2O <=> D-Galactose + Glycerol (R01104, EC 3.2.1.22). Catalysed by alpha-galactosidase: GXM22_03505, GXM22_05880.
* Epimelibiose <=> D-Mannose + D-Galactose. Epimelibiose + H2O <=> D-Mannose + D-Galactose (R01329, EC 3.2.1.22). Catalysed by alpha-galactosidase: GXM22_03505, GXM22_05880.
* Melibiitol <=> D-Sorbitol + D-Galactose. Melibiitol + H2O <=> D-Sorbitol + D-Galactose (R02926, EC 3.2.1.22). Catalysed by alpha-galactosidase: GXM22_03505, GXM22_05880.
* N-Acetyl-D-galactosamine => N-Acetyl-D-galactosamine 6-phosphate. N-Acetyl-D-galactosamine + Protein N(pi)-phospho-L-histidine <=> N-Acetyl-D-galactosamine 6-phosphate + Protein histidine (R08366, EC 2.7.1.-). Catalysed by N-acetylgalactosamine PTS system EIIB component: GXM22_01340.
* N-Acetyl-D-galactosamine 6-phosphate => D-Galactosamine 6-phosphate. N-Acetyl-D-galactosamine 6-phosphate + H2O <=> D-Galactosamine 6-phosphate + Acetate (R05168, EC 3.5.1.-). Catalysed by N-acetylgalactosamine-6-phosphate deacetylase: GXM22_04165.

The pathway described above: Galactose metabolism - Faecalibacterium duncaniae JCM 31915
KEGG pathway fdu00052
Class: Metabolism > Carbohydrate metabolism

[Modules complete in this genome]
* Galactose degradation, Leloir pathway, galactose => alpha-D-glucose-1P (M00632)
* UDP-Gal biosynthesis, Gal => UDP-Gal (M00554)
* UDP-Galf biosynthesis, UDP-Glc => UDP-Galf (M01004)
